Streptomycin biosynthesis in Lacticaseibacillus casei BL23
Subsystem of Lactobacillus casei BL23 (Tjmoutinho/Lactobacillus), a genome-scale metabolic model of Lacticaseibacillus casei BL23. It holds 8 reactions and 13 genes.
The model file names no subsystems; reactions are grouped by the subsystem or pathway that their identifiers have in BiGG, VMH, KEGG or MetaCyc, so a group may be only a fragment of its pathway.

- Glucose-1-phosphate + TTP <-> PPi + dTDPglucose in the cytosol. dTTP:alpha-D-glucose-1-phosphate thymidylyltransferase (EC 2.7.7.24), encoded by 543734_._4_._peg_._2071 or 543734_._4_._peg_._2112.
- dTDPglucose -> H2O + dTDP-4-oxo-6-deoxy-D-glucose in the cytosol. dTDPglucose 4,6-hydro-lyase (EC 4.2.1.46), encoded by 543734_._4_._peg_._1181 or 543734_._4_._peg_._2069 or 543734_._4_._peg_._2110.
- dTDP-4-oxo-6-deoxy-D-glucose <-> dTDP-4-oxo-L-rhamnose in the cytosol. dTDP-4-dehydro-6-deoxy-D-glucose 3,5-epimerase (EC 5.1.3.13), encoded by 543734_._4_._peg_._2070 or 543734_._4_._peg_._2111.
- NADP + dTDP-rhamnose <-> NADPH + H+ + dTDP-4-oxo-L-rhamnose in the cytosol. dTDP-6-deoxy-L-mannose:NADP+ 4-oxidoreductase (EC 1.1.1.133), encoded by (543734_._4_._peg_._2068 or 543734_._4_._peg_._2109) or (543734_._4_._peg_._2068 or 543734_._4_._peg_._2109).
- H2O + Inositol 3-phosphate -> Phosphate + L-Inositol in the cytosol. 1D-myo-Inositol 3-phosphate phosphohydrolase (EC 3.1.3.25), encoded by 543734_._4_._peg_._1448.
- NAD + L-Inositol <-> NADH + H+ + 2-Inosose in the cytosol. myo-Inositol:NAD+ 2-oxidoreductase (EC 1.1.1.18), encoded by 543734_._4_._peg_._213.
- ATP + Streptomycin <-> ADP + Streptomycin 6-phosphate in the cytosol. ATP:streptomycin 6-phosphotransferase (EC 2.7.1.72), encoded by 543734_._4_._peg_._1334.
- ATP + D-Glucose <-> ADP + H+ + D-glucose-6-phosphate in the cytosol. ATP:D-glucose 6-phosphotransferase (EC 2.7.1.1, 2.7.1.2), encoded by 543734_._4_._peg_._1782.